A KEGG organism pathway
Organism: Mycobacterium intracellulare ATCC 13950 (Prokaryotes > Bacteria > Actinomycetota > Mycobacterium)
The steps and any description are KEGG's general ones. This genome's genes are matched to them by orthology.

[Genes]
- OCU_09750: 5,10-methenyltetrahydrofolate synthetase [K01934; EC 6.3.3.2]
- OCU_34810: dihydrofolate reductase [K00287; EC 1.5.1.3]
- OCU_11190: serine hydroxymethyltransferase [K00600; EC 2.1.2.1]
- OCU_34820: thymidylate synthase [K00560; EC 2.1.1.45]
- OCU_17950: homocysteine methyltransferase [K00547; EC 2.1.1.10]
- OCU_23690: B12-dependent methionine synthase [K00548; EC 2.1.1.13]

The pathway described above: Folate transport and metabolism - Mycobacterium intracellulare ATCC 13950
KEGG pathway mia04981
Class: Organismal Systems > Digestive system
